Fatty acid oxidation in Cutibacterium acnes C1
Subsystem of AGORA2 Cutibacterium acnes C1, a genome-scale metabolic model of Cutibacterium acnes C1, version 2.01. It holds 4 reactions and 5 genes.

- H2O + O-Acylcarnitine <=> R total + L-Carnitine + H+ in the cytosol. O-Acylcarnitine acylhydrolase, encoded by WP_002518421.1.
- Acetyl-CoA + ATP + Bicarbonate => ADP + H+ + Malonyl-CoA + phosphate in the cytosol. Acetyl Coenzyme A Carboxylase (EC 6.4.1.2), encoded by WP_002517793.1. Rhea 11311; KEGG R00742; MetaNetX MNXR95219.
- acyl carrier protein + Malonyl-CoA <=> CoA + Malonyl-[acyl-carrier protein] in the cytosol. Malonyl Coenzyme A-Acp Transacylase (EC 2.3.1.85), encoded by PAC1_RS05085. MetaNetX MNXR35619.
- acyl carrier protein + Acetyl-CoA <=> Acetyl-ACP + CoA in the cytosol. Acetyl Coenzyme A Acp Transacylase (EC 2.3.1.38), encoded by PAC1_RS05070 and PAC1_RS05080. MetaNetX MNXR35617.

Genes: WP_002518421.1, WP_002517793.1, PAC1_RS05070, PAC1_RS05080, PAC1_RS05085